A KEGG organism pathway
Organism: Bifidobacterium breve JCM 7019 (Prokaryotes > Bacteria > Actinomycetota > Bifidobacterium)
Derived from the reference map by orthology, which does not show that the pathway is active here.

[Genes]
B7019_0849: O-Glycosyl hydrolases family 30, Glucosylceramidase [K01201; EC 3.2.1.45]
B7019_1867: Aminopeptidase C [K01372; EC 3.4.22.40]
B7019_2004: Aminopeptidase C [K01372; EC 3.4.22.40]

The pathway described above: Cornified envelope formation - Bifidobacterium breve JCM 7019
KEGG pathway bbrc04382
Class: Organismal Systems > Development and regeneration
